Pathway: Biosynthesis of cofactors - Serratia plymuthica 4Rx13 (part 2 of 2)
KEGG pathway srl01240
Organism: Serratia plymuthica 4Rx13 (Prokaryotes > Bacteria > Enterobacteria > Serratia)
The steps and any description are KEGG's general ones. This genome's genes are matched to them by orthology.

## De novo pyrimidine biosynthesis, glutamine (+ PRPP) => UMP (module M00051, complete in this genome)
1. L-Glutamine => Carbamoyl phosphate. 2 ATP + L-Glutamine + HCO3- + H2O <=> 2 ADP + Orthophosphate + L-Glutamate + Carbamoyl phosphate (R00575, EC 6.3.5.5). Catalysed by carbamoyl-phosphate synthase large subunit: carB (SOD_c05800); carbamoyl-phosphate synthase small subunit: carA (SOD_c05790).
2. Carbamoyl phosphate => N-Carbamoyl-L-aspartate. Carbamoyl phosphate + L-Aspartate <=> Orthophosphate + N-Carbamoyl-L-aspartate (R01397, EC 2.1.3.2). Catalysed by aspartate carbamoyltransferase catalytic subunit: pyrB (SOD_c04280); aspartate carbamoyltransferase regulatory subunit: pyrI (SOD_c04270).
3. N-Carbamoyl-L-aspartate => (S)-Dihydroorotate. (S)-Dihydroorotate + H2O <=> N-Carbamoyl-L-aspartate (R01993, EC 3.5.2.3). Catalysed by dihydroorotase: pyrC (SOD_c17230), SOD_c41840.
4. (S)-Dihydroorotate => Orotate. (S)-Dihydroorotate + Quinone <=> Orotate + Hydroquinone (R01868, EC 1.3.5.2). Catalysed by dihydroorotate dehydrogenase: pyrD (SOD_c16050).
5. Orotate + 5-Phospho-alpha-D-ribose 1-diphosphate => Orotidine 5'-phosphate. Orotidine 5'-phosphate + Diphosphate <=> Orotate + 5-Phospho-alpha-D-ribose 1-diphosphate (R01870, EC 2.4.2.10). Catalysed by orotate phosphoribosyltransferase: pyrE (SOD_c46580).
6. Orotidine 5'-phosphate => UMP. Orotidine 5'-phosphate <=> UMP + CO2 (R00965, EC 4.1.1.23). Catalysed by orotidine-5'-phosphate decarboxylase: pyrF (SOD_c24990).

## Pyrimidine ribonucleotide biosynthesis, UMP => UDP/UTP,CDP/CTP (module M00052, complete in this genome)
1. UMP <=> UDP. ATP + UMP <=> ADP + UDP (R00158, EC 2.7.4.22). Catalysed by uridylate kinase: pyrH (SOD_c37530).
2. UDP <=> UTP. ATP + UDP <=> ADP + UTP (R00156, EC 2.7.4.6). Catalysed by nucleoside-diphosphate kinase: ndk (SOD_c35470).
3. UTP => CTP. ATP + UTP + Ammonia <=> ADP + Orthophosphate + CTP (R00571, EC 6.3.4.2). Catalysed by CTP synthase: pyrG1 (SOD_c06680). Alternatively: ATP + UTP + L-Glutamine + H2O <=> ADP + Orthophosphate + CTP + L-Glutamate (R00573, EC 6.3.4.2). Catalysed by CTP synthase: pyrG1.
4. CTP <=> CDP. ATP + CDP <=> ADP + CTP (R00570, EC 2.7.4.6). Catalysed by nucleoside-diphosphate kinase: ndk.

## Pantothenate biosynthesis, valine/L-aspartate => pantothenate (module M00119, complete in this genome)
1. L-Valine <=> 3-Methyl-2-oxobutanoic acid. L-Valine + 2-Oxoglutarate <=> 3-Methyl-2-oxobutanoic acid + L-Glutamate (R01214, EC 2.6.1.42). Catalysed by branched-chain amino acid aminotransferase: ilvE (SOD_c45600).
2. 3-Methyl-2-oxobutanoic acid => 2-Dehydropantoate. 5,10-Methylenetetrahydrofolate + 3-Methyl-2-oxobutanoic acid + H2O <=> Tetrahydrofolate + 2-Dehydropantoate (R01226, EC 2.1.2.11). Catalysed by 3-methyl-2-oxobutanoate hydroxymethyltransferase: panB (SOD_c39440).
3. 2-Dehydropantoate => (R)-Pantoate. (R)-Pantoate + NADP+ <=> 2-Dehydropantoate + NADPH + H+ (R02472, EC 1.1.1.169). Catalysed by 2-dehydropantoate 2-reductase: panE (SOD_c09220), SOD_c29850.
4. New starting compound: L-Aspartate => beta-Alanine. L-Aspartate <=> beta-Alanine + CO2 (R00489, EC 4.1.1.11). Catalysed by aspartate 1-decarboxylase: panD (SOD_c39460).
5. (R)-Pantoate + beta-Alanine => Pantothenate. ATP + (R)-Pantoate + beta-Alanine <=> AMP + Diphosphate + Pantothenate (R02473, EC 6.3.2.1). Catalysed by pantoate--beta-alanine ligase: panC (SOD_c39450).

## Coenzyme A biosynthesis, pantothenate => CoA (module M00120, complete in this genome)
1. Pantothenate => D-4'-Phosphopantothenate. ATP + Pantothenate <=> ADP + D-4'-Phosphopantothenate (R03018, EC 2.7.1.33). Catalysed by type I pantothenate kinase: coaA (SOD_c02240).
2. D-4'-Phosphopantothenate => (R)-4'-Phosphopantothenoyl-L-cysteine. CTP + D-4'-Phosphopantothenate + L-Cysteine <=> CMP + Diphosphate + (R)-4'-Phosphopantothenoyl-L-cysteine (R04231, EC 6.3.2.5). Catalysed by phosphopantothenoylcysteine decarboxylase / phosphopantothenate---cysteine ligase: coaBC (SOD_c46550).
3. (R)-4'-Phosphopantothenoyl-L-cysteine => Pantetheine 4'-phosphate. (R)-4'-Phosphopantothenoyl-L-cysteine <=> Pantetheine 4'-phosphate + CO2 (R03269, EC 4.1.1.36). Catalysed by phosphopantothenoylcysteine decarboxylase / phosphopantothenate---cysteine ligase: coaBC.
4. Pantetheine 4'-phosphate => Dephospho-CoA. ATP + Pantetheine 4'-phosphate <=> Diphosphate + Dephospho-CoA (R03035, EC 2.7.7.3). Catalysed by pantetheine-phosphate adenylyltransferase: coaD (SOD_c46500).
5. Dephospho-CoA => CoA. ATP + Dephospho-CoA <=> ADP + CoA (R00130, EC 2.7.1.24). Catalysed by dephospho-CoA kinase: coaE (SOD_c06400).

## Biotin biosynthesis, pimeloyl-ACP/CoA => biotin (module M00123, complete in this genome)
1. Pimeloyl-[acyl-carrier protein] => 8-Amino-7-oxononanoate. Pimeloyl-[acyl-carrier protein] + L-Alanine <=> 8-Amino-7-oxononanoate + Acyl-carrier protein + CO2 (R10124, EC 2.3.1.47). Catalysed by 8-amino-7-oxononanoate synthase: bioF (SOD_c11810).
2. New starting compound: Pimeloyl-CoA => 8-Amino-7-oxononanoate. Pimeloyl-CoA + L-Alanine <=> 8-Amino-7-oxononanoate + CoA + CO2 (R03210, EC 2.3.1.47). Catalysed by 8-amino-7-oxononanoate synthase: bioF.
3. 8-Amino-7-oxononanoate => 7,8-Diaminononanoate. S-Adenosyl-L-methionine + 8-Amino-7-oxononanoate <=> S-Adenosyl-4-methylthio-2-oxobutanoate + 7,8-Diaminononanoate (R03231, EC 2.6.1.62). Catalysed by adenosylmethionine---8-amino-7-oxononanoate aminotransferase: bioA (SOD_c11790).
4. 7,8-Diaminononanoate => Dethiobiotin. ATP + 7,8-Diaminononanoate + CO2 <=> ADP + Orthophosphate + Dethiobiotin (R03182, EC 6.3.3.3). Catalysed by dethiobiotin synthetase: bioD1 (SOD_c11830), bioD (SOD_c21090).
5. Dethiobiotin => Biotin. Dethiobiotin + Sulfur donor + 2 S-Adenosyl-L-methionine + 2 e- + 2 H+ <=> Biotin + 2 L-Methionine + 2 5'-Deoxyadenosine (R01078, EC 2.8.1.6). Catalysed by biotin synthase: bioB (SOD_c11800).

## Molybdenum cofactor biosynthesis, GTP => molybdenum cofactor (module M00880, complete in this genome)
1. GTP => (8S)-3',8-Cyclo-7,8-dihydroguanosine 5'-triphosphate. GTP + S-Adenosyl-L-methionine + Reduced acceptor <=> (8S)-3',8-Cyclo-7,8-dihydroguanosine 5'-triphosphate + 5'-Deoxyadenosine + L-Methionine + Acceptor (R09394, EC 4.1.99.22). Catalysed by GTP 3',8-cyclase: moaA1 (SOD_c11890), moaA (SOD_c34350).
2. (8S)-3',8-Cyclo-7,8-dihydroguanosine 5'-triphosphate => Precursor Z. (8S)-3',8-Cyclo-7,8-dihydroguanosine 5'-triphosphate + H2O <=> Precursor Z + Diphosphate (R11372, EC 4.6.1.17). Catalysed by cyclic pyranopterin monophosphate synthase: moaC (SOD_c11910).
3. Precursor Z => Molybdopterin. Precursor Z + 2 Thiocarboxy-[sulfur-carrier protein] <=> Molybdopterin + 2 Sulfur-carrier protein (R09395, EC 2.8.1.12). Catalysed by molybdopterin synthase catalytic subunit: moaE2 (SOD_c11930), moaE (SOD_c34330).
4. Molybdopterin => Adenylated molybdopterin. ATP + Molybdopterin <=> Diphosphate + Adenylated molybdopterin (R09726, EC 2.7.7.75). Catalysed by molybdopterin adenylyltransferase: moaB (SOD_c11900); molybdopterin adenylyltransferase: mog (SOD_c05620).
5. Adenylated molybdopterin => Molybdoenzyme molybdenum cofactor. Adenylated molybdopterin + Molybdate <=> Molybdoenzyme molybdenum cofactor + AMP + H2O (R09735, EC 2.10.1.1). Catalysed by molybdopterin molybdotransferase: moeA (SOD_c14180).

## Adenine ribonucleotide biosynthesis, IMP => ADP,ATP (module M00049, complete in this genome)
1. IMP => N6-(1,2-Dicarboxyethyl)-AMP. GTP + IMP + L-Aspartate <=> GDP + Orthophosphate + N6-(1,2-Dicarboxyethyl)-AMP (R01135, EC 6.3.4.4). Catalysed by adenylosuccinate synthase: purA (SOD_c03090).
2. N6-(1,2-Dicarboxyethyl)-AMP => AMP. N6-(1,2-Dicarboxyethyl)-AMP <=> Fumarate + AMP (R01083, EC 4.3.2.2). Catalysed by adenylosuccinate lyase: purB (SOD_c18520).
3. AMP => ADP. ATP + AMP <=> 2 ADP (R00127, EC 2.7.4.3). Catalysed by adenylate kinase: adk (SOD_c09740).
4. ADP => ATP. ATP + NDP <=> ADP + Nucleoside triphosphate (R00331, EC 2.7.4.6). Catalysed by nucleoside-diphosphate kinase: ndk.

## Lipoic acid biosynthesis, plants and bacteria, octanoyl-ACP => dihydrolipoyl-E2/H (module M00881, complete in this genome)
1. Octanoyl-[acp] => [Lipoyl-carrier protein E2]-N6-octanoyl-L-lysine. Octanoyl-[acp] + Lipoyl-carrier protein E2 <=> [Lipoyl-carrier protein E2]-N6-octanoyl-L-lysine + Acyl-carrier protein (R12427, EC 2.3.1.181). Catalysed by lipoyl(octanoyl) transferase: lipB (SOD_c10620).
2. [Lipoyl-carrier protein E2]-N6-octanoyl-L-lysine => Enzyme N6-(dihydrolipoyl)lysine. [Lipoyl-carrier protein E2]-N6-octanoyl-L-lysine + [Fe-S] cluster scaffold protein carrying a [4Fe-4S]2+ cluster + 2 S-Adenosyl-L-methionine + 2 Reduced [2Fe-2S] ferredoxin + 8 H+ <=> Enzyme N6-(dihydrolipoyl)lysine + [Fe-S] cluster scaffold protein + 2 Hydrogen sulfide + 4 Fe2+ + 2 L-Methionine + 2 5'-Deoxyadenosine + 2 Oxidized [2Fe-2S] ferredoxin (R12423, EC 2.8.1.8). Catalysed by lipoyl synthase: lipA (SOD_c10610).
3. From the substrate of step 1: Octanoyl-[acp] => [Glycine cleavage system H]-N6-octanoyl-L-lysine. Octanoyl-[acp] + Glycine cleavage system H <=> [Glycine cleavage system H]-N6-octanoyl-L-lysine + Acyl-carrier protein (R12428, EC 2.3.1.181). Catalysed by lipoyl(octanoyl) transferase: lipB.
4. [Glycine cleavage system H]-N6-octanoyl-L-lysine => Dihydrolipoylprotein. [Glycine cleavage system H]-N6-octanoyl-L-lysine + [Fe-S] cluster scaffold protein carrying a [4Fe-4S]2+ cluster + 2 S-Adenosyl-L-methionine + 2 Reduced [2Fe-2S] ferredoxin + 8 H+ <=> Dihydrolipoylprotein + [Fe-S] cluster scaffold protein + 2 Hydrogen sulfide + 4 Fe2+ + 2 L-Methionine + 2 5'-Deoxyadenosine + 2 Oxidized [2Fe-2S] ferredoxin (R12424, EC 2.8.1.8). Catalysed by lipoyl synthase: lipA.

## Glutathione biosynthesis, glutamate => glutathione (module M00118, complete in this genome)
1. L-Glutamate => gamma-L-Glutamyl-L-cysteine. ATP + L-Glutamate + L-Cysteine <=> ADP + Orthophosphate + gamma-L-Glutamyl-L-cysteine (R00894, EC 6.3.2.2). Catalysed by glutamate---cysteine ligase: gshA (SOD_c07180).
2. gamma-L-Glutamyl-L-cysteine => Glutathione. ATP + gamma-L-Glutamyl-L-cysteine + Glycine <=> ADP + Orthophosphate + Glutathione (R00497, EC 6.3.2.3). Catalysed by glutathione synthase: gshB (SOD_c39760).

## Pimeloyl-ACP biosynthesis, BioC-BioH pathway, malonyl-ACP => pimeloyl-ACP (module M00572, partly present)
1. Malonyl-[acyl-carrier protein] => Malonyl-[acp] methyl ester. S-Adenosyl-L-methionine + Malonyl-[acyl-carrier protein] <=> S-Adenosyl-L-homocysteine + Malonyl-[acp] methyl ester (R09543, EC 2.1.1.197). Catalysed by malonyl-CoA O-methyltransferase: bioC (SOD_c11820).
2. Malonyl-[acp] methyl ester => 3-Ketoglutaryl-[acp] methyl ester. Malonyl-[acp] methyl ester + Malonyl-[acyl-carrier protein] <=> 3-Ketoglutaryl-[acp] methyl ester + CO2 + Acyl-carrier protein (R10115, EC 2.3.1.179, 2.3.1.41). Catalysed by 3-oxoacyl-[acyl-carrier-protein] synthase I: fabF1 (SOD_c07560), fabB (SOD_c32820); 3-oxoacyl-[acyl-carrier-protein] synthase II: fabF2 (SOD_c07590), fabF4 (SOD_c16130), fabF (SOD_c17350).
3. 3-Ketoglutaryl-[acp] methyl ester => 3-Hydroxyglutaryl-[acp] methyl ester. 3-Ketoglutaryl-[acp] methyl ester + NADPH + H+ <=> 3-Hydroxyglutaryl-[acp] methyl ester + NADP+ (R10116, EC 1.1.1.100). Catalysed by 3-oxoacyl-[acyl-carrier protein] reductase: fabG1 (SOD_c00820), ucpA (SOD_c04910), fabG3 (SOD_c07580), fabG4 (SOD_c17330), fabG5 (SOD_c36950), yjgI (SOD_c42470).
4. 3-Hydroxyglutaryl-[acp] methyl ester => Enoylglutaryl-[acp] methyl ester. 3-Hydroxyglutaryl-[acp] methyl ester <=> Enoylglutaryl-[acp] methyl ester + H2O (R10117, EC 4.2.1.59). Catalysed by 3-hydroxyacyl-[acyl-carrier-protein] dehydratase: fabZ1 (SOD_c22180), fabZ (SOD_c37440).
5. Enoylglutaryl-[acp] methyl ester => Glutaryl-[acp] methyl ester. Reaction R10118. No gene is listed for this step.
6. Glutaryl-[acp] methyl ester => 3-Ketopimeloyl-[acp] methyl ester. Glutaryl-[acp] methyl ester + Malonyl-[acyl-carrier protein] <=> 3-Ketopimeloyl-[acp] methyl ester + CO2 + Acyl-carrier protein (R10119, EC 2.3.1.179, 2.3.1.41). Catalysed by 3-oxoacyl-[acyl-carrier-protein] synthase I: fabF1, fabB; 3-oxoacyl-[acyl-carrier-protein] synthase II: fabF2, fabF4, fabF.
7. 3-Ketopimeloyl-[acp] methyl ester => 3-Hydroxypimeloyl-[acp] methyl ester. 3-Ketopimeloyl-[acp] methyl ester + NADPH + H+ <=> 3-Hydroxypimeloyl-[acp] methyl ester + NADP+ (R10120, EC 1.1.1.100). Catalysed by 3-oxoacyl-[acyl-carrier protein] reductase: fabG1, ucpA, fabG3, fabG4, fabG5, yjgI.
8. 3-Hydroxypimeloyl-[acp] methyl ester => Enoylpimeloyl-[acp] methyl ester. 3-Hydroxypimeloyl-[acp] methyl ester <=> Enoylpimeloyl-[acp] methyl ester + H2O (R10121, EC 4.2.1.59). Catalysed by 3-hydroxyacyl-[acyl-carrier-protein] dehydratase: fabZ1, fabZ.
9. Enoylpimeloyl-[acp] methyl ester => Pimeloyl-[acyl-carrier protein] methyl ester. Reaction R10122. No gene is listed for this step.
10. Pimeloyl-[acyl-carrier protein] methyl ester => Pimeloyl-[acyl-carrier protein]. Pimeloyl-[acyl-carrier protein] methyl ester + H2O <=> Pimeloyl-[acyl-carrier protein] + Methanol (R09725, EC 3.1.1.85). Catalysed by pimeloyl-[acyl-carrier protein] methyl ester esterase: bioH (SOD_c44270).

## C1-unit interconversion, prokaryotes (module M00140, partly present)
1. Tetrahydrofolate => 5,10-Methylenetetrahydrofolate. 5,10-Methylenetetrahydrofolate + Glycine + H2O <=> Tetrahydrofolate + L-Serine (R00945, EC 2.1.2.1). Catalysed by glycine hydroxymethyltransferase: glyA (SOD_c35670).
2. 5,10-Methylenetetrahydrofolate <=> 5,10-Methenyltetrahydrofolate. 5,10-Methylenetetrahydrofolate + NADP+ <=> 5,10-Methenyltetrahydrofolate + NADPH (R01220, EC 1.5.1.5). Catalysed by methylenetetrahydrofolate dehydrogenase (NADP+) / methenyltetrahydrofolate cyclohydrolase: folD (SOD_c10000).
3. 5,10-Methenyltetrahydrofolate <=> 10-Formyltetrahydrofolate. 5,10-Methenyltetrahydrofolate + H2O <=> 10-Formyltetrahydrofolate + H+ (R01655, EC 3.5.4.9). Catalysed by methylenetetrahydrofolate dehydrogenase (NADP+) / methenyltetrahydrofolate cyclohydrolase: folD.
4. 10-Formyltetrahydrofolate => Tetrahydrofolate. Reaction R00943. No gene is listed for this step.

## Further reactions
- Cob(II)yrinate a,c diamide => Adenosyl cobyrinate a,c diamide. 2 ATP + 2 Cob(II)yrinate a,c diamide + [Reduced NADPH---hemoprotein reductase] <=> 2 Triphosphate + 2 Adenosyl cobyrinate a,c diamide + [Oxidized NADPH---hemoprotein reductase] (R12184, EC 2.5.1.17). Catalysed by cob(I)alamin adenosyltransferase: btuR (SOD_c25120).
- Coproporphyrin III => Fe-coproporphyrin III. Fe-coproporphyrin III + 2 H+ <=> Coproporphyrin III + Fe2+ (R11329, EC 4.99.1.9). Catalysed by protoporphyrin/coproporphyrin ferrochelatase: hemH.
- L-Tryptophan => L-Formylkynurenine. L-Tryptophan + Oxygen <=> L-Formylkynurenine (R00678, EC 1.13.11.11). Catalysed by tryptophan 2,3-dioxygenase: kynA (SOD_c28190).
- D-Fructose 6-phosphate => D-Mannose 6-phosphate. D-Mannose 6-phosphate <=> D-Fructose 6-phosphate (R00772, EC 5.3.1.8). Catalysed by mannose-6-phosphate isomerase: manA (SOD_c21000).
- Glycine => 5-Aminolevulinate. Succinyl-CoA + Glycine <=> 5-Aminolevulinate + CoA + CO2 (R00830, EC 2.3.1.37). Catalysed by 5-aminolevulinate synthase: hemA1 (SOD_c16560).
- D-Glucose 1-phosphate => UDP-glucose. UTP + D-Glucose 1-phosphate <=> Diphosphate + UDP-glucose (R00289, EC 2.7.7.9). Catalysed by UTP--glucose-1-phosphate uridylyltransferase: galU1 (SOD_c14500), galF (SOD_c14510), galU (SOD_c25500).
- UDP-glucose => UDP-glucuronate. UDP-glucose + H2O + 2 NAD+ <=> UDP-glucuronate + 2 NADH + 2 H+ (R00286, EC 1.1.1.22). Catalysed by UDPglucose 6-dehydrogenase: udg (SOD_c25490).
- L-Gulonate => L-Gulono-1,4-lactone. L-Gulono-1,4-lactone + H2O <=> L-Gulonate (R02933, EC 3.1.1.17). Catalysed by gluconolactonase: gnl (SOD_c38920).
- Thiamin monophosphate => Thiamine. Thiamin monophosphate + H2O <=> Thiamine + Orthophosphate (R02135, EC 3.1.3.1). Catalysed by alkaline phosphatase: phoA1, phoA.
- (2R)-O-Phospho-3-sulfolactate => (2R)-3-Sulfolactate. (2R)-O-Phospho-3-sulfolactate + H2O <=> (2R)-3-Sulfolactate + Orthophosphate (R05789, EC 3.1.3.71). Catalysed by 2-phosphosulfolactate phosphatase: SOD_c21600.
- 8-Amino-7-(carboxyamino)nonanoate => Dethiobiotin. 8-Amino-7-(carboxyamino)nonanoate + ATP <=> Dethiobiotin + ADP + Orthophosphate (R12934, EC 6.3.3.3). Catalysed by dethiobiotin synthetase: bioD1, bioD.
- Chorismate => 4-Amino-4-deoxychorismate. Chorismate + L-Glutamine <=> 4-Amino-4-deoxychorismate + L-Glutamate (R01716, EC 2.6.1.85). Catalysed by para-aminobenzoate synthetase component II: pabA (SOD_c43840); para-aminobenzoate synthetase component I: pabB (SOD_c26510).
- 4-Amino-4-deoxychorismate => 4-Aminobenzoate. 4-Amino-4-deoxychorismate <=> 4-Aminobenzoate + Pyruvate (R05553, EC 4.1.3.38). Catalysed by 4-amino-4-deoxychorismate lyase: pabC (SOD_c17370).
- Phylloquinone => Phylloquinol. Phylloquinone + NADH + H+ <=> Phylloquinol + NAD+ (R03816, EC 1.6.5.2). Catalysed by NAD(P)H dehydrogenase (quinone): SOD_c23080; NAD(P)H dehydrogenase (quinone): SOD_c10450, wrbA (SOD_c16370); NAD(P)H dehydrogenase (quinone): qorB (SOD_c22790).
- Heme => Heme O. Heme + H2O + trans,trans-Farnesyl diphosphate <=> Heme O + Diphosphate (R07411, EC 2.5.1.141). Catalysed by heme o synthase: cyoE (SOD_c09250).
- GTP => 7,8-Dihydroneopterin 3'-triphosphate. GTP + H2O <=> 7,8-Dihydroneopterin 3'-triphosphate + Formate (R00424, EC 3.5.4.16). Catalysed by GTP cyclohydrolase IA: folE; GTP cyclohydrolase IB: folE2.
- 7,8-Dihydroneopterin 3'-triphosphate => 6-Pyruvoyltetrahydropterin. 7,8-Dihydroneopterin 3'-triphosphate <=> 6-Pyruvoyltetrahydropterin + Triphosphate (R04286, EC 4.2.3.12). Catalysed by 6-pyruvoyltetrahydropterin/6-carboxytetrahydropterin synthase: queD (SOD_c06780).
- 4-Methyl-5-(2-phosphooxyethyl)thiazole + 4-Amino-5-hydroxymethyl-2-methylpyrimidine diphosphate => Thiamin monophosphate. 4-Amino-5-hydroxymethyl-2-methylpyrimidine diphosphate + 4-Methyl-5-(2-phosphooxyethyl)thiazole <=> Diphosphate + Thiamin monophosphate (R03223, EC 2.5.1.3). Catalysed by thiamine-phosphate pyrophosphorylase: thiE.
- Menaquinone => Menaquinol. Menaquinone + H+ + NADH <=> Menaquinol + NAD+ (R02964, EC 1.6.5.2). Catalysed by NAD(P)H dehydrogenase (quinone): SOD_c23080; NAD(P)H dehydrogenase (quinone): SOD_c10450, wrbA; NAD(P)H dehydrogenase (quinone): qorB.
- NAD+ => NADP+. ATP + NAD+ <=> ADP + NADP+ (R00104, EC 2.7.1.23). Catalysed by NAD+ kinase: ppnK (SOD_c36570).
- Dihydrofolate <=> Folate. Dihydrofolate + NAD+ <=> Folate + NADH + H+ (R02235, EC 1.5.1.3). Catalysed by dihydrofolate reductase: folA.
- Folate => Tetrahydrofolate. Tetrahydrofolate + 2 NAD+ <=> Folate + 2 NADH + 2 H+ (R00937, EC 1.5.1.3). Catalysed by dihydrofolate reductase: folA.
- Tetrahydrofolate <=> THF-L-glutamate. ATP + Tetrahydrofolate + L-Glutamate <=> ADP + Orthophosphate + THF-L-glutamate (R00942, EC 6.3.2.17). Catalysed by dihydrofolate synthase / folylpolyglutamate synthase: folC.
- Folate => Tetrahydrofolate. Tetrahydrofolate + 2 NADP+ <=> Folate + 2 NADPH + 2 H+ (R00940, EC 1.5.1.3). Catalysed by dihydrofolate reductase: folA.
- Dihydrofolate <=> Folate. Dihydrofolate + NADP+ <=> Folate + NADPH + H+ (R02236, EC 1.5.1.3). Catalysed by dihydrofolate reductase: folA.
- UDP-glucuronate <=> UDP-D-galacturonate (R01385, EC 5.1.3.6). Catalysed by UDP-glucuronate 4-epimerase: SOD_c25480.
- Thiamine => 5-(2-Hydroxyethyl)-4-methylthiazole + 4-Amino-5-hydroxymethyl-2-methylpyrimidine. Thiamine + H2O <=> 4-Amino-5-hydroxymethyl-2-methylpyrimidine + 5-(2-Hydroxyethyl)-4-methylthiazole + H+ (R02133, EC 3.5.99.2). Catalysed by thiaminase (transcriptional activator TenA): SOD_c29420.
- 4-Amino-5-hydroxymethyl-2-methylpyrimidine => 4-Amino-2-methyl-5-(phosphooxymethyl)pyrimidine. ATP + 4-Amino-5-hydroxymethyl-2-methylpyrimidine <=> ADP + 4-Amino-2-methyl-5-(phosphooxymethyl)pyrimidine (R03471, EC 2.7.1.49). Catalysed by hydroxymethylpyrimidine/phosphomethylpyrimidine kinase: thiD.
- 5-(2-Hydroxyethyl)-4-methylthiazole => 4-Methyl-5-(2-phosphooxyethyl)thiazole. ATP + 5-(2-Hydroxyethyl)-4-methylthiazole <=> ADP + 4-Methyl-5-(2-phosphooxyethyl)thiazole (R04448, EC 2.7.1.50). Catalysed by hydroxyethylthiazole kinase: thiM (SOD_c35000).
- Enzyme N6-(dihydrolipoyl)lysine <=> Enzyme N6-(lipoyl)lysine. Enzyme N6-(dihydrolipoyl)lysine + NAD+ <=> Enzyme N6-(lipoyl)lysine + NADH + H+ (R07618, EC 1.8.1.4). Catalysed by dihydrolipoyl dehydrogenase: lpd1 (SOD_c30780), lpdA (SOD_c39580), lpd (SOD_c45860).
- Pyridoxal <=> Pyridoxal phosphate. ATP + Pyridoxal <=> ADP + Pyridoxal phosphate (R00174, EC 2.7.1.35). Catalysed by pyridoxine kinase: pdxY (SOD_c20380), pdxK (SOD_c24300).
- L-Methionine => S-Adenosyl-L-methionine. Orthophosphate + Diphosphate + S-Adenosyl-L-methionine <=> ATP + L-Methionine + H2O (R00177, EC 2.5.1.6). Catalysed by S-adenosylmethionine synthetase: metK (SOD_c39290).
- Nicotinamide => Nicotinate. Nicotinamide + H2O <=> Nicotinate + Ammonia (R01268, EC 3.5.1.19). Catalysed by nicotinamidase/pyrazinamidase: pncA (SOD_c25650).
- Nicotinate => Nicotinate D-ribonucleotide. Nicotinate D-ribonucleotide + Diphosphate + ADP + Orthophosphate <=> Nicotinate + 5-Phospho-alpha-D-ribose 1-diphosphate + ATP + H2O + H+ (R01724, EC 6.3.4.21). Catalysed by nicotinate phosphoribosyltransferase: pncB (SOD_c15970).
- Cob(I)alamin => Cobamide coenzyme. ATP + Cob(I)alamin <=> Triphosphate + Cobamide coenzyme (R01492, EC 2.5.1.17). Catalysed by cob(I)alamin adenosyltransferase: btuR.
- Pyridoxine <=> Pyridoxine phosphate. ATP + Pyridoxine <=> ADP + Pyridoxine phosphate (R01909, EC 2.7.1.35). Catalysed by pyridoxine kinase: pdxY, pdxK.
- L-Cysteine => [Enzyme]-S-sulfanylcysteine. [Enzyme]-cysteine + L-Cysteine <=> [Enzyme]-S-sulfanylcysteine + L-Alanine (R07460, EC 2.8.1.7). Catalysed by cysteine desulfurase: iscS (SOD_c35590).
- Octanoic acid => [Lipoyl-carrier protein E2]-N6-octanoyl-L-lysine. ATP + Octanoic acid + Lipoyl-carrier protein E2 <=> [Lipoyl-carrier protein E2]-N6-octanoyl-L-lysine + AMP + Diphosphate (R12429, EC 6.3.1.20). Catalysed by lipoate---protein ligase: lplA (SOD_c19760).
- 7,8-Dihydrobiopterin => Tetrahydrobiopterin. Tetrahydrobiopterin + NADP+ <=> 7,8-Dihydrobiopterin + NADPH + H+ (R11765, EC 1.5.1.3). Catalysed by dihydrofolate reductase: folA.
- THF-polyglutamate <=> THF-polyglutamate. ATP + THF-polyglutamate(n) + L-Glutamate <=> ADP + Orthophosphate + THF-polyglutamate(n+1) (R04241, EC 6.3.2.17). Catalysed by dihydrofolate synthase / folylpolyglutamate synthase: folC.

## Other genes on the map
- yhbT (SOD_c03850): YhbT [K24843]

## Modules complete in this genome
- Riboflavin biosynthesis, plants and bacteria, GTP => riboflavin/FMN/FAD (M00125)
- Tetrahydrofolate biosynthesis, GTP => THF (M00126)
- Thiamine biosynthesis, prokaryotes, AIR (+ DXP/tyrosine) => TMP/TPP (M00127)
- Adenine ribonucleotide biosynthesis, IMP => ADP,ATP (M00049)
- De novo pyrimidine biosynthesis, glutamine (+ PRPP) => UMP (M00051)
- Pyrimidine ribonucleotide biosynthesis, UMP => UDP/UTP,CDP/CTP (M00052)
- NAD biosynthesis, aspartate => quinolinate => NAD (M00115)
- Menaquinone biosynthesis, chorismate (+ polyprenyl-PP) => menaquinol (M00116)
- Ubiquinone biosynthesis, prokaryotes, chorismate (+ polyprenyl-PP) => ubiquinol (M00117)
- Glutathione biosynthesis, glutamate => glutathione (M00118)
- Pantothenate biosynthesis, valine/L-aspartate => pantothenate (M00119)
- Coenzyme A biosynthesis, pantothenate => CoA (M00120)
- Heme biosynthesis, plants and bacteria, glutamate => heme (M00121)
- Biotin biosynthesis, pimeloyl-ACP/CoA => biotin (M00123)
- Pyridoxal phosphate biosynthesis, erythrose-4P => pyridoxal-P (M00124)
- Siroheme biosynthesis, glutamyl-tRNA => siroheme (M00846)
- Lipoic acid biosynthesis, plants and bacteria, octanoyl-ACP => dihydrolipoyl-E2/H (M00881)
- Molybdenum cofactor biosynthesis, GTP => molybdenum cofactor (M00880)
- Ubiquinone biosynthesis, O2-independent, prokaryotes, chorismate (+ polyprenyl-PP) => ubiquinol (M00989)
